iEco1345_Sakai (brunopalau/BIO334): Transport, Outer Membrane
Organism: an organism or community that the file does not name
38 reactions and 27 genes.

1. 1,4-alpha-D-glucan transport via diffusion (extracellular to periplasm) irreversible (r_14GLUCANTEXI)
   1,4-alpha-D-glucan [extracellular] -> 1,4-alpha-D-glucan [periplasm]
   Genes: ECs5019

2. N-acetylneuraminate transport via diffusion (extracellular to periplasm) (r_ACNAMTEX)
   N-Acetylneuraminate [extracellular] <-> N-Acetylneuraminate [periplasm]
   Genes: ECs5270 or ECs1012 or ECs3104

3. adenosine transport via diffusion (extracellular to periplasm) (r_ADNTEX)
   Adenosine [extracellular] <-> Adenosine [periplasm]
   Genes: ECs3818

4. Adenosylcobalimin transport via ton system (extermal) (r_ADOCBLTONEX)
   Adenosylcobalamin [extracellular] + H+ [periplasm] -> H+ [cytosol] + Adenosylcobalamin [periplasm]
   Genes: ECs1752 and ECs3889 and ECs3890 and ECs4897

5. aerobactin secretion (to extracellular) (r_ARBTNTEX)
   aerobactin minus Fe3 [periplasm] + H+ [periplasm] -> H+ [cytosol] + aerobactin minus Fe3 [extracellular]
   Genes: NONE

6. aerobactin transport via ton system (extracellular) (r_ARBTNTONEX)
   Aerobactin [extracellular] + H+ [periplasm] -> H+ [cytosol] + Aerobactin [periplasm]
   Genes: NONE

7. Cobinamide transport via ton system (extermal) (r_CBITONEX)
   H+ [periplasm] + Cobinamide [extracellular] -> Cobinamide [periplasm] + H+ [cytosol]
   Genes: ECs1752 and ECs3889 and ECs3890 and ECs4897

8. Cob(1)alamin transport via ton system (extermal) (r_CBL1TONEX)
   Cob(I)alamin [extracellular] + H+ [periplasm] -> Cob(I)alamin [periplasm] + H+ [cytosol]
   Genes: ECs1752 and ECs3889 and ECs3890 and ECs4897

9. Coprogen transport via ton system (extracellular) (r_CPGNTONEX)
   coprogen [extracellular] + H+ [periplasm] -> H+ [cytosol] + coprogen [periplasm]
   Genes: ECs1480 and ECs1752 and ECs3889 and ECs3890

10. copper transport out via proton antiport (r_CUT3)
   Cu+ [cytosol] + H+ [extracellular] -> Cu+ [extracellular] + H+ [cytosol]
   Genes: ECs0610 and ECs0611 and ECs0612 and ECs0613

11. deoxyadenosine transport via diffusion (extracellular to periplasm) (r_DADNTEX)
   Deoxyadenosine [extracellular] <-> Deoxyadenosine [periplasm]
   Genes: ECs3819

12. deoxycytidine transport via diffusion (extracellular to periplasm) (r_DCYTTEX)
   Deoxycytidine [extracellular] <-> Deoxycytidine [periplasm]
   Genes: ECs3819

13. Fatty acid (dodecanoate) transport via facilitated irreversible diffusion (extracellular to periplasm) (r_DDCATEXI)
   Dodecanoate (n-C12:0) [extracellular] -> Dodecanoate (n-C12:0) [periplasm]
   Genes: ECs3227

14. deoxyuridine transport via diffusion (extracellular to periplasm) (r_DURITEX)
   Deoxyuridine [extracellular] <-> Deoxyuridine [periplasm]
   Genes: ECs3823

15. ferric 2,3-dihydroxybenzoylserine transport via ton system (extracellular) (r_FE3DHBZSTONEX)
   ferric 2,3-dihydroxybenzoylserine [extracellular] + H+ [periplasm] -> ferric 2,3-dihydroxybenzoylserine [periplasm] + H+ [cytosol]
   Genes: (ECs0883 and ECs1752 and ECs3889 and ECs3890) or (ECs1752 and ECs3047 and ECs3889 and ECs3890)

16. Fe(III)hydroxamine transport via ton system (extracellular) (r_FE3HOXTONEX)
   Fe(III)hydroxamate [extracellular] + H+ [periplasm] -> Fe(III)hydroxamate [periplasm] + H+ [cytosol]
   Genes: ECs0154 and ECs1752 and ECs3889 and ECs3890

17. ferrichrome transport via ton system (extracellular) (r_FECRMTONEX)
   Ferrichrome [extracellular] + H+ [periplasm] -> H+ [cytosol] + Ferrichrome [periplasm]
   Genes: ECs0154 and ECs1752 and ECs3889 and ECs3890

18. Fe-enterobactin transport via ton system (extracellular) (r_FEENTERTONEX)
   Fe-enterobactin [extracellular] + H+ [periplasm] -> H+ [cytosol] + Fe-enterobactin [periplasm]
   Genes: ECs0623 and ECs1752 and ECs3889 and ECs3890

19. ferroxamine transport via ton system (extracellular) (r_FEOXAMTONEX)
   ferroxamine [extracellular] + H+ [periplasm] -> ferroxamine [periplasm] + H+ [cytosol]
   Genes: ECs0154 and ECs1752 and ECs3889 and ECs3890

20. D-glucoseMaltotriose transport via diffusion (extracellular to periplasm) irreversible (r_GLCTEXI)
   D-Glucose [extracellular] -> D-Glucose [periplasm]
   Genes: ECs5019

21. Guanine transport via diffusion (extracellular to periplasm) (r_GUATEX)
   Guanine [extracellular] <-> Guanine [periplasm]
   Genes: ECs3830

22. H2O transport via diffusion (extracellular to periplasm) (r_H2OTEX)
   H2O [extracellular] <-> H2O [periplasm]
   Genes: ECs1012 or ECs3104 or ECs0268 or ECs4797 or ECs1898 or ECs1041 (can also be spontaneous)

23. Hexadecanoate transport via facilitated irreversible diffusion (extracellular to periplasm) (r_HDCATEXI)
   Hexadecanoate (n-C16:0) [extracellular] -> Hexadecanoate (n-C16:0) [periplasm]
   Genes: ECs3227

24. Hexadecenoate transport via facilitated irreversible diffusion (extracellular to periplasm) (r_HDCEATEXI)
   Hexadecenoate (n-C16:1) [extracellular] -> Hexadecenoate (n-C16:1) [periplasm]
   Genes: ECs3227

25. inosine transport via diffusion (extracellular to periplasm) (r_INSTEX)
   Inosine [extracellular] <-> Inosine [periplasm]
   Genes: ECs3830

26. KDO(2)-lipid IV A transport via vector (periplasm to extracellular) (r_K2L4ATEX)
   KDO(2)-lipid IV(A) [periplasm] -> KDO(2)-lipid IV(A) [extracellular]
   Genes: NONE

27. maltohexaose transport via diffusion (extracellular to periplasm) irreversible (r_MALTHXTEXI)
   Maltohexaose [extracellular] -> Maltohexaose [periplasm]
   Genes: ECs5019

28. maltopentaoseMaltotriose transport via diffusion (extracellular to periplasm) irreversible (r_MALTPTTEXI)
   Maltopentaose [extracellular] -> Maltopentaose [periplasm]
   Genes: ECs5019

29. maltoseMaltotriose transport via diffusion (extracellular to periplasm) irreversible (r_MALTTEXI)
   Maltose [extracellular] -> Maltose [periplasm]
   Genes: ECs5019

30. Maltotriose transport via diffusion (extracellular to periplasm) irreversible (r_MALTTRTEXI)
   Maltotriose [extracellular] -> Maltotriose [periplasm]
   Genes: ECs5019

31. maltotetraoseMaltotriose transport via diffusion (extracellular to periplasm) irreversible (r_MALTTTRTEXI)
   Maltotetraose [extracellular] -> Maltotetraose [periplasm]
   Genes: ECs5019

32. myo-inositol phosphate transport via diffusion (extracellular to periplasm) (r_MINOHPTEXI)
   myo-Inositol hexakisphosphate [extracellular] -> myo-Inositol hexakisphosphate [periplasm]
   Genes: NONE

33. Octadecanoate transport via facilitated irreversible diffusion (extracellular to periplasm) (r_OCDCATEXI)
   octadecanoate (n-C18:0) [extracellular] -> octadecanoate (n-C18:0) [periplasm]
   Genes: ECs3227

34. Octadecenoate (n-C18:1) transport via facilitated irreversible diffusion (extracellular to periplasm) (r_OCDCEATEXI)
   octadecenoate (n-C18:1) [extracellular] -> octadecenoate (n-C18:1) [periplasm]
   Genes: ECs3227

35. protoheme transport irreversible out via diffusion (periplasm to extracellular) (r_PHEMETIEX)
   Protoheme [periplasm] -> Protoheme [extracellular]
   Genes: NONE

36. Tetradecanoate transport via facilitated irreversible diffusion (extracellular to periplasm) (r_TTDCATEXI)
   tetradecanoate (n-C14:0) [extracellular] -> tetradecanoate (n-C14:0) [periplasm]
   Genes: ECs3227

37. Tetradecenoate transport via facilitated irreversible diffusion (extracellular to periplasm) (r_TTDCEATEXI)
   tetradecenoate (n-C14:1) [extracellular] -> tetradecenoate (n-C14:1) [periplasm]
   Genes: ECs3227

38. uridine transport via diffusion (extracellular to periplasm) (r_URITEX)
   Uridine [extracellular] <-> Uridine [periplasm]
   Genes: ECs3830